One subsystem of blankName (saracardoso/Metabolic_Models), a genome-scale metabolic model of Homo sapiens: 4034 reactions and 586 genes (part 16 of 21).

reaction | equation | compartment | EC | gene rule | PMID
Transport of LeuPro, Extracellular | H+ [extracellular] + Leucyl-Proline [extracellular] => H+ [cytosol] + Leucyl-Proline [cytosol] | several | - | SLC15A1 or SLC15A2 | - Closed in the default model.
Transport of LeuProArg, Extracellular | H+ [extracellular] + Leucyl-Prolyl-Arginine [extracellular] => H+ [cytosol] + Leucyl-Prolyl-Arginine [cytosol] | several | - | SLC15A1 or SLC15A2 | - Closed in the default model.
Transport of LeuSerTrp, Extracellular | H+ [extracellular] + Leucyl-Seryl-Tryptophan [extracellular] => H+ [cytosol] + Leucyl-Seryl-Tryptophan [cytosol] | several | - | SLC15A1 or SLC15A2 | - Closed in the default model.
Transport of LeuTrp, Extracellular | H+ [extracellular] + Leucyl-Tryptophan [extracellular] => H+ [cytosol] + Leucyl-Tryptophan [cytosol] | several | - | SLC15A1 or SLC15A2 | - Closed in the default model.
Transport of LeuTrpArg, Extracellular | H+ [extracellular] + Leucyl-Tryptophanyl-Arginine [extracellular] => H+ [cytosol] + Leucyl-Tryptophanyl-Arginine [cytosol] | several | - | SLC15A1 or SLC15A2 | - Closed in the default model.
Transport of Leutyrtyr, Extracellular | H+ [extracellular] + Leucyl-Tyrosyl-Tyrosine [extracellular] => H+ [cytosol] + Leucyl-Tyrosyl-Tyrosine [cytosol] | several | - | SLC15A1 or SLC15A2 | - Closed in the default model.
Transport of LeuVal, Extracellular | H+ [extracellular] + Leucyl-Valine [extracellular] => H+ [cytosol] + Leucyl-Valine [cytosol] | several | - | SLC15A1 or SLC15A2 | - Closed in the default model.
Transport of LysArgLeu, Extracellular | H+ [extracellular] + Lysyl-Arginyl-Leucine [extracellular] => H+ [cytosol] + Lysyl-Arginyl-Leucine [cytosol] | several | - | SLC15A1 or SLC15A2 | - Closed in the default model.
Transport of LysCysHis, Extracellular | H+ [extracellular] + Lysyl-Cysteinyl-Histidine [extracellular] => H+ [cytosol] + Lysyl-Cysteinyl-Histidine [cytosol] | several | - | SLC15A1 or SLC15A2 | - Closed in the default model.
Transport of LysGlnPhe, Extracellular | H+ [extracellular] + Lysyl-Glutaminyl-Phenylalanine [extracellular] => H+ [cytosol] + Lysyl-Glutaminyl-Phenylalanine [cytosol] | several | - | SLC15A1 or SLC15A2 | - Closed in the default model.
Transport of LysGluGlu, Extracellular | H+ [extracellular] + Lysyl-Glutamyl-Glutamate [extracellular] => H+ [cytosol] + Lysyl-Glutamyl-Glutamate [cytosol] | several | - | SLC15A1 or SLC15A2 | - Closed in the default model.
Transport of LysLysLys, Extracellular | H+ [extracellular] + Lysyl-Lysyl-Lysine [extracellular] => H+ [cytosol] + Lysyl-Lysyl-Lysine [cytosol] | several | - | SLC15A1 or SLC15A2 | - Closed in the default model.
Transport of LysPheIle, Extracellular | H+ [extracellular] + Lysyl-Phenylalanyl-Isoleucine [extracellular] => H+ [cytosol] + Lysyl-Phenylalanyl-Isoleucine [cytosol] | several | - | SLC15A1 or SLC15A2 | - Closed in the default model.
Transport of LysTrpArg, Extracellular | H+ [extracellular] + Lysyl-Tryptophanyl-Arginine [extracellular] => H+ [cytosol] + Lysyl-Tryptophanyl-Arginine [cytosol] | several | - | SLC15A1 or SLC15A2 | - Closed in the default model.
Transport of LystyrIle, Extracellular | H+ [extracellular] + Lysyl-Tyrosyl-Isoleucine [extracellular] => H+ [cytosol] + Lysyl-Tyrosyl-Isoleucine [cytosol] | several | - | SLC15A1 or SLC15A2 | - Closed in the default model.
Transport of LysValPhe, Extracellular | H+ [extracellular] + Lysyl-Valyl-Phenylalanine [extracellular] => H+ [cytosol] + Lysyl-Valyl-Phenylalanine [cytosol] | several | - | SLC15A1 or SLC15A2 | - Closed in the default model.
Transport of LysValTrp, Extracellular | H+ [extracellular] + Lysyl-Valyl-Tryptophan [extracellular] => H+ [cytosol] + Lysyl-Valyl-Tryptophan [cytosol] | several | - | SLC15A1 or SLC15A2 | - Closed in the default model.
Transport of MetArgLeu, Extracellular | H+ [extracellular] + Methionyl-Arginyl-Leucine [extracellular] => H+ [cytosol] + Methionyl-Arginyl-Leucine [cytosol] | several | - | SLC15A1 or SLC15A2 | - Closed in the default model.
Transport of MetAsntyr, Extracellular | H+ [extracellular] + Methionyl-Asparaginyl-Tyrosine [extracellular] => H+ [cytosol] + Methionyl-Asparaginyl-Tyrosine [cytosol] | several | - | SLC15A1 or SLC15A2 | - Closed in the default model.
Transport of MetGlntyr, Extracellular | H+ [extracellular] + Methionyl-Glutaminyl-Tyrosine [extracellular] => H+ [cytosol] + Methionyl-Glutaminyl-Tyrosine [cytosol] | several | - | SLC15A1 or SLC15A2 | - Closed in the default model.
Transport of MetGlyArg, Extracellular | H+ [extracellular] + Methionyl-Glycyl-Arginine [extracellular] => H+ [cytosol] + Methionyl-Glycyl-Arginine [cytosol] | several | - | SLC15A1 or SLC15A2 | - Closed in the default model.
Transport of MetHisLys, Extracellular | H+ [extracellular] + Methionyl-Histidyl-Lysine [extracellular] => H+ [cytosol] + Methionyl-Histidyl-Lysine [cytosol] | several | - | SLC15A1 or SLC15A2 | - Closed in the default model.
Transport of MetMetIle, Extracellular | H+ [extracellular] + Methionyl-Methionyl-Isoleucine [extracellular] => H+ [cytosol] + Methionyl-Methionyl-Isoleucine [cytosol] | several | - | SLC15A1 or SLC15A2 | - Closed in the default model.
Transport of MetPheArg, Extracellular | H+ [extracellular] + Methionyl-Phenylalanyl-Arginine [extracellular] => H+ [cytosol] + Methionyl-Phenylalanyl-Arginine [cytosol] | several | - | SLC15A1 or SLC15A2 | - Closed in the default model.
Transport of MetTrpPhe, Extracellular | H+ [extracellular] + Methionyl-Tryptophanyl-Phenylalanine [extracellular] => H+ [cytosol] + Methionyl-Tryptophanyl-Phenylalanine [cytosol] | several | - | SLC15A1 or SLC15A2 | - Closed in the default model.
Transport of PheAsnMet, Extracellular | H+ [extracellular] + Phenylalanyl-Asparaginyl-Methionine [extracellular] => H+ [cytosol] + Phenylalanyl-Asparaginyl-Methionine [cytosol] | several | - | SLC15A1 or SLC15A2 | - Closed in the default model.
Transport of PheAsp, Extracellular | H+ [extracellular] + Phenylalanyl-Aspartate [extracellular] => H+ [cytosol] + Phenylalanyl-Aspartate [cytosol] | several | - | SLC15A1 or SLC15A2 | - Closed in the default model.
Transport of PheGlnPhe, Extracellular | H+ [extracellular] + Phenylalanyl-Glutaminyl-Phenylalanine [extracellular] => H+ [cytosol] + Phenylalanyl-Glutaminyl-Phenylalanine [cytosol] | several | - | SLC15A1 or SLC15A2 | - Closed in the default model.
Transport of PheLeu, Extracellular | H+ [extracellular] + Phenylalanyl-Leucine [extracellular] => H+ [cytosol] + Phenylalanyl-Leucine [cytosol] | several | - | SLC15A1 or SLC15A2 | - Closed in the default model.
Transport of PheLeuAsp, Extracellular | H+ [extracellular] + Phenylalanyl-Leucyl-Aspartate [extracellular] => H+ [cytosol] + Phenylalanyl-Leucyl-Aspartate [cytosol] | several | - | SLC15A1 or SLC15A2 | - Closed in the default model.
Transport of PheLeuHis, Extracellular | H+ [extracellular] + Phenylalanyl-Leucyl-Histidine [extracellular] => H+ [cytosol] + Phenylalanyl-Leucyl-Histidine [cytosol] | several | - | SLC15A1 or SLC15A2 | - Closed in the default model.
Transport of PheLysAla, Extracellular | H+ [extracellular] + Phenylalanyl-Lysyl-Alanine [extracellular] => H+ [cytosol] + Phenylalanyl-Lysyl-Alanine [cytosol] | several | - | SLC15A1 or SLC15A2 | - Closed in the default model.
Transport of PheLysPro, Extracellular | H+ [extracellular] + Phenylalanyl-Lysyl-Proline [extracellular] => H+ [cytosol] + Phenylalanyl-Lysyl-Proline [cytosol] | several | - | SLC15A1 or SLC15A2 | - Closed in the default model.
Transport of PhePhe, Extracellular | H+ [extracellular] + Phenylalanyl-Phenylalanine [extracellular] => H+ [cytosol] + Phenylalanyl-Phenylalanine [cytosol] | several | - | SLC15A1 or SLC15A2 | - Closed in the default model.
Transport of PhePheAsn, Extracellular | H+ [extracellular] + Phenylalanyl-Phenylalaninyl-Asparagine [extracellular] => H+ [cytosol] + Phenylalanyl-Phenylalaninyl-Asparagine [cytosol] | several | - | SLC15A1 or SLC15A2 | - Closed in the default model.
Transport of PhePheThr, Extracellular | H+ [extracellular] + Phenylalanyl-Phenylalaninyl-Threonine [extracellular] => H+ [cytosol] + Phenylalanyl-Phenylalaninyl-Threonine [cytosol] | several | - | SLC15A1 or SLC15A2 | - Closed in the default model.
Transport of PheProArg, Extracellular | H+ [extracellular] + Phenylalanyl-Prolyl-Arginine [extracellular] => H+ [cytosol] + Phenylalanyl-Prolyl-Arginine [cytosol] | several | - | SLC15A1 or SLC15A2 | - Closed in the default model.
Transport of PheSerTrp, Extracellular | H+ [extracellular] + Phenylalanyl-Seryl-Tryptophan [extracellular] => H+ [cytosol] + Phenylalanyl-Seryl-Tryptophan [cytosol] | several | - | SLC15A1 or SLC15A2 | - Closed in the default model.
Transport of PheThrLys, Extracellular | H+ [extracellular] + Phenylalanyl-Threonyl-Lysine [extracellular] => H+ [cytosol] + Phenylalanyl-Threonyl-Lysine [cytosol] | several | - | SLC15A1 or SLC15A2 | - Closed in the default model.
Transport of PheTrpLeu, Extracellular | H+ [extracellular] + Phenylalanyl-Tryptophanyl-Leucine [extracellular] => H+ [cytosol] + Phenylalanyl-Tryptophanyl-Leucine [cytosol] | several | - | SLC15A1 or SLC15A2 | - Closed in the default model.
Transport of Phetyr, Extracellular | H+ [extracellular] + Phenylalanyl-Tyrosine [extracellular] => H+ [cytosol] + Phenylalanyl-Tyrosine [cytosol] | several | - | SLC15A1 or SLC15A2 | - Closed in the default model.
Transport of PhetyrGln, Extracellular | H+ [extracellular] + Phenylalanyl-Tyrosinyl-Glutamine [extracellular] => H+ [cytosol] + Phenylalanyl-Tyrosinyl-Glutamine [cytosol] | several | - | SLC15A1 or SLC15A2 | - Closed in the default model.
Transport of PhetyrLys, Extracellular | H+ [extracellular] + Phenylalanyl-Tyrosinyl-Lysine [extracellular] => H+ [cytosol] + Phenylalanyl-Tyrosinyl-Lysine [cytosol] | several | - | SLC15A1 or SLC15A2 | - Closed in the default model.
Transport of ProArgAsp, Extracellular | H+ [extracellular] + Prolyl-Arginyl-Aspartate [extracellular] => H+ [cytosol] + Prolyl-Arginyl-Aspartate [cytosol] | several | - | SLC15A1 or SLC15A2 | - Closed in the default model.
Transport of ProArgCys, Extracellular | H+ [extracellular] + Prolyl-Arginyl-Cysteine [extracellular] => H+ [cytosol] + Prolyl-Arginyl-Cysteine [cytosol] | several | - | SLC15A1 or SLC15A2 | - Closed in the default model.
Transport of ProAsnCys, Extracellular | H+ [extracellular] + Prolyl-Asparaginyl-Cysteine [extracellular] => H+ [cytosol] + Prolyl-Asparaginyl-Cysteine [cytosol] | several | - | SLC15A1 or SLC15A2 | - Closed in the default model.
Transport of ProCys, Extracellular | H+ [extracellular] + Prolyl-Cysteine [extracellular] => H+ [cytosol] + Prolyl-Cysteine [cytosol] | several | - | SLC15A1 or SLC15A2 | - Closed in the default model.
Transport of ProGlnPro, Extracellular | H+ [extracellular] + Prolyl-Glutaminyl-Proline [extracellular] => H+ [cytosol] + Prolyl-Glutaminyl-Proline [cytosol] | several | - | SLC15A1 or SLC15A2 | - Closed in the default model.
Transport of ProGluLys, Extracellular | H+ [extracellular] + Prolyl-Glutamatsyl-Lysine [extracellular] => H+ [cytosol] + Prolyl-Glutamatsyl-Lysine [cytosol] | several | - | SLC15A1 or SLC15A2 | - Closed in the default model.
Transport of ProHis, Extracellular | H+ [extracellular] + Prolyl-Histidine [extracellular] => H+ [cytosol] + Prolyl-Histidine [cytosol] | several | - | SLC15A1 or SLC15A2 | - Closed in the default model.
Transport of ProHistyr, Extracellular | H+ [extracellular] + Prolyl-Histidyl-Tyrosine [extracellular] => H+ [cytosol] + Prolyl-Histidyl-Tyrosine [cytosol] | several | - | SLC15A1 or SLC15A2 | - Closed in the default model.
Transport of ProLeuArg, Extracellular | H+ [extracellular] + Prolyl-Leucyl-Arginine [extracellular] => H+ [cytosol] + Prolyl-Leucyl-Arginine [cytosol] | several | - | SLC15A1 or SLC15A2 | - Closed in the default model.
Transport of ProLysPro, Extracellular | H+ [extracellular] + Prolyl-Lysyl-Proline [extracellular] => H+ [cytosol] + Prolyl-Lysyl-Proline [cytosol] | several | - | SLC15A1 or SLC15A2 | - Closed in the default model.
Transport of ProPhe, Extracellular | H+ [extracellular] + Prolyl-Phenylalanine [extracellular] => H+ [cytosol] + Prolyl-Phenylalanine [cytosol] | several | - | SLC15A1 or SLC15A2 | - Closed in the default model.
Transport of ProProArg, Extracellular | H+ [extracellular] + Prolyl-Prolyl-Arginine [extracellular] => H+ [cytosol] + Prolyl-Prolyl-Arginine [cytosol] | several | - | SLC15A1 or SLC15A2 | - Closed in the default model.
Transport of ProProPro, Extracellular | H+ [extracellular] + Prolyl-Prolyl-Proline [extracellular] => H+ [cytosol] + Prolyl-Prolyl-Proline [cytosol] | several | - | SLC15A1 or SLC15A2 | - Closed in the default model.
Transport of ProTrpLys, Extracellular | H+ [extracellular] + Prolyl-Tryptophanyl-Lysine [extracellular] => H+ [cytosol] + Prolyl-Tryptophanyl-Lysine [cytosol] | several | - | SLC15A1 or SLC15A2 | - Closed in the default model.
Transport of ProTrpThr, Extracellular | H+ [extracellular] + Prolyl-Tryptophanyl-Threonine [extracellular] => H+ [cytosol] + Prolyl-Tryptophanyl-Threonine [cytosol] | several | - | SLC15A1 or SLC15A2 | - Closed in the default model.
Transport of ProValGln, Extracellular | H+ [extracellular] + Prolyl-Valyl-Glutamine [extracellular] => H+ [cytosol] + Prolyl-Valyl-Glutamine [cytosol] | several | - | SLC15A1 or SLC15A2 | - Closed in the default model.
Transport of SerArgAla, Extracellular | H+ [extracellular] + Seryl-Arginyl-Alanine [extracellular] => H+ [cytosol] + Seryl-Arginyl-Alanine [cytosol] | several | - | SLC15A1 or SLC15A2 | - Closed in the default model.
Transport of SerArgTrp, Extracellular | H+ [extracellular] + Seryl-Arginyl-Tryptophan [extracellular] => H+ [cytosol] + Seryl-Arginyl-Tryptophan [cytosol] | several | - | SLC15A1 or SLC15A2 | - Closed in the default model.
Transport of SerCysArg, Extracellular | H+ [extracellular] + Seryl-Cysteinyl-Arginine [extracellular] => H+ [cytosol] + Seryl-Cysteinyl-Arginine [cytosol] | several | - | SLC15A1 or SLC15A2 | - Closed in the default model.
Transport of SerGlyGlu, Extracellular | H+ [extracellular] + Seryl-Glycyl-Glutamate [extracellular] => H+ [cytosol] + Seryl-Glycyl-Glutamate [cytosol] | several | - | SLC15A1 or SLC15A2 | - Closed in the default model.
Transport of SerLysHis, Extracellular | H+ [extracellular] + Seryl-Lysyl-Histidine [extracellular] => H+ [cytosol] + Seryl-Lysyl-Histidine [cytosol] | several | - | SLC15A1 or SLC15A2 | - Closed in the default model.
Transport of SerPheLys, Extracellular | H+ [extracellular] + Seryl-Phenylalanyl-Lysine [extracellular] => H+ [cytosol] + Seryl-Phenylalanyl-Lysine [cytosol] | several | - | SLC15A1 or SLC15A2 | - Closed in the default model.
Transport of SerTrpHis, Extracellular | H+ [extracellular] + Seryl-Tryptophanyl-Histidine [extracellular] => H+ [cytosol] + Seryl-Tryptophanyl-Histidine [cytosol] | several | - | SLC15A1 or SLC15A2 | - Closed in the default model.
Transport of ThrArgtyr, Extracellular | H+ [extracellular] + Threonyl-Arginyl-Tyrosine [extracellular] => H+ [cytosol] + Threonyl-Arginyl-Tyrosine [cytosol] | several | - | SLC15A1 or SLC15A2 | - Closed in the default model.
Transport of ThrAsntyr, Extracellular | H+ [extracellular] + Threonyl-Asparaginyl-Tyrosine [extracellular] => H+ [cytosol] + Threonyl-Asparaginyl-Tyrosine [cytosol] | several | - | SLC15A1 or SLC15A2 | - Closed in the default model.
Transport of ThrGlnGlu, Extracellular | H+ [extracellular] + Threonyl-Glutaminyl-Glutamate [extracellular] => H+ [cytosol] + Threonyl-Glutaminyl-Glutamate [cytosol] | several | - | SLC15A1 or SLC15A2 | - Closed in the default model.
Transport of ThrGlntyr, Extracellular | H+ [extracellular] + Threonyl-Glutaminyl-Tyrosine [extracellular] => H+ [cytosol] + Threonyl-Glutaminyl-Tyrosine [cytosol] | several | - | SLC15A1 or SLC15A2 | - Closed in the default model.
Transport of ThrHisHis, Extracellular | H+ [extracellular] + Threonyl-Histidinyl-Histidine [extracellular] => H+ [cytosol] + Threonyl-Histidinyl-Histidine [cytosol] | several | - | SLC15A1 or SLC15A2 | - Closed in the default model.
Transport of ThrIleArg, Extracellular | H+ [extracellular] + Threonyl-Isoleucyl-Arginine [extracellular] => H+ [cytosol] + Threonyl-Isoleucyl-Arginine [cytosol] | several | - | SLC15A1 or SLC15A2 | - Closed in the default model.
Transport of ThrMetArg, Extracellular | H+ [extracellular] + Threonyl-Methionyl-Arginine [extracellular] => H+ [cytosol] + Threonyl-Methionyl-Arginine [cytosol] | several | - | SLC15A1 or SLC15A2 | - Closed in the default model.
Transport of ThrPheArg, Extracellular | H+ [extracellular] + Threonyl-Phenylalanyl-Arginine [extracellular] => H+ [cytosol] + Threonyl-Phenylalanyl-Arginine [cytosol] | several | - | SLC15A1 or SLC15A2 | - Closed in the default model.
Transport of ThrSerArg, Extracellular | H+ [extracellular] + Threonyl-Seryl-Arginine [extracellular] => H+ [cytosol] + Threonyl-Seryl-Arginine [cytosol] | several | - | SLC15A1 or SLC15A2 | - Closed in the default model.
Transport of ThrThrArg, Extracellular | H+ [extracellular] + Threonyl-Threonyl-Arginine [extracellular] => H+ [cytosol] + Threonyl-Threonyl-Arginine [cytosol] | several | - | SLC15A1 or SLC15A2 | - Closed in the default model.
Transport of ThrtyrMet, Extracellular | H+ [extracellular] + Threonyl-Tyrosyl-Methionine [extracellular] => H+ [cytosol] + Threonyl-Tyrosyl-Methionine [cytosol] | several | - | SLC15A1 or SLC15A2 | - Closed in the default model.
Transport of TrpAlaPro, Extracellular | H+ [extracellular] + Tryptophanyl-Alanyl-Proline [extracellular] => H+ [cytosol] + Tryptophanyl-Alanyl-Proline [cytosol] | several | - | SLC15A1 or SLC15A2 | - Closed in the default model.
Transport of TrpArgAla, Extracellular | H+ [extracellular] + Tryptophanyl-Arginyl-Alanine [extracellular] => H+ [cytosol] + Tryptophanyl-Arginyl-Alanine [cytosol] | several | - | SLC15A1 or SLC15A2 | - Closed in the default model.
Transport of TrpAspAsp, Extracellular | H+ [extracellular] + Tryptophanyl-Aspartyl-Aspartate [extracellular] => H+ [cytosol] + Tryptophanyl-Aspartyl-Aspartate [cytosol] | several | - | SLC15A1 or SLC15A2 | - Closed in the default model.
Transport of TrpGlnGln, Extracellular | H+ [extracellular] + Tryptophanyl-Glutaminyl-Glutamine [extracellular] => H+ [cytosol] + Tryptophanyl-Glutaminyl-Glutamine [cytosol] | several | - | SLC15A1 or SLC15A2 | - Closed in the default model.
Transport of TrpGluGly, Extracellular | H+ [extracellular] + Tryptophanyl-Glutamyl-Glycine [extracellular] => H+ [cytosol] + Tryptophanyl-Glutamyl-Glycine [cytosol] | several | - | SLC15A1 or SLC15A2 | - Closed in the default model.
Transport of TrpGluLeu, Extracellular | H+ [extracellular] + Tryptophanyl-Glutamyl-Leucine [extracellular] => H+ [cytosol] + Tryptophanyl-Glutamyl-Leucine [cytosol] | several | - | SLC15A1 or SLC15A2 | - Closed in the default model.
Transport of TrpGluPro, Extracellular | H+ [extracellular] + Tryptophanyl-Glutamyl-Proline [extracellular] => H+ [cytosol] + Tryptophanyl-Glutamyl-Proline [cytosol] | several | - | SLC15A1 or SLC15A2 | - Closed in the default model.
Transport of TrpGlutyr, Extracellular | H+ [extracellular] + Tryptophanyl-Glutamyl-Tyrosine [extracellular] => H+ [cytosol] + Tryptophanyl-Glutamyl-Tyrosine [cytosol] | several | - | SLC15A1 or SLC15A2 | - Closed in the default model.
Transport of TrpGlyLeu, Extracellular | H+ [extracellular] + Tryptophanyl-Glycyl-Leucine [extracellular] => H+ [cytosol] + Tryptophanyl-Glycyl-Leucine [cytosol] | several | - | SLC15A1 or SLC15A2 | - Closed in the default model.
Transport of TrpGlyPhe, Extracellular | H+ [extracellular] + Tryptophanyl-Glycyl-Phenylalanine [extracellular] => H+ [cytosol] + Tryptophanyl-Glycyl-Phenylalanine [cytosol] | several | - | SLC15A1 or SLC15A2 | - Closed in the default model.
Transport of TrpGlyVal, Extracellular | H+ [extracellular] + Tryptophanyl-Glycyl-Valine [extracellular] => H+ [cytosol] + Tryptophanyl-Glycyl-Valine [cytosol] | several | - | SLC15A1 or SLC15A2 | - Closed in the default model.
Transport of TrpHisMet, Extracellular | H+ [extracellular] + Tryptophanyl-Histidyl-Methionine [extracellular] => H+ [cytosol] + Tryptophanyl-Histidyl-Methionine [cytosol] | several | - | SLC15A1 or SLC15A2 | - Closed in the default model.
Transport of TrpIleLys, Extracellular | H+ [extracellular] + Tryptophanyl-Isoleucyl-Lysine [extracellular] => H+ [cytosol] + Tryptophanyl-Isoleucyl-Lysine [cytosol] | several | - | SLC15A1 or SLC15A2 | - Closed in the default model.
Transport of TrpIleTrp, Extracellular | H+ [extracellular] + Tryptophanyl-Isoleucyl-Tryptophan [extracellular] => H+ [cytosol] + Tryptophanyl-Isoleucyl-Tryptophan [cytosol] | several | - | SLC15A1 or SLC15A2 | - Closed in the default model.
Transport of TrpLeuVal, Extracellular | H+ [extracellular] + Tryptophanyl-Leucyl-Valine [extracellular] => H+ [cytosol] + Tryptophanyl-Leucyl-Valine [cytosol] | several | - | SLC15A1 or SLC15A2 | - Closed in the default model.
Transport of TrpLys, Extracellular | H+ [extracellular] + Tryptophanyl-Lysine [extracellular] => H+ [cytosol] + Tryptophanyl-Lysine [cytosol] | several | - | SLC15A1 or SLC15A2 | - Closed in the default model.
Transport of TrpMetArg, Extracellular | H+ [extracellular] + Tryptophanyl-Methionyl-Arginine [extracellular] => H+ [cytosol] + Tryptophanyl-Methionyl-Arginine [cytosol] | several | - | SLC15A1 or SLC15A2 | - Closed in the default model.
Transport of TrpMetVal, Extracellular | H+ [extracellular] + Tryptophanyl-Methionyl-Valine [extracellular] => H+ [cytosol] + Tryptophanyl-Methionyl-Valine [cytosol] | several | - | SLC15A1 or SLC15A2 | - Closed in the default model.
Transport of TrpPhe, Extracellular | H+ [extracellular] + Tryptophanyl-Phenylalanine [extracellular] => H+ [cytosol] + Tryptophanyl-Phenylalanine [cytosol] | several | - | SLC15A1 or SLC15A2 | - Closed in the default model.
Transport of TrpProGly, Extracellular | H+ [extracellular] + Tryptophanyl-Prolyl-Glycine [extracellular] => H+ [cytosol] + Tryptophanyl-Prolyl-Glycine [cytosol] | several | - | SLC15A1 or SLC15A2 | - Closed in the default model.
Transport of TrpProLeu, Extracellular | H+ [extracellular] + Tryptophanyl-Prolyl-Leucine [extracellular] => H+ [cytosol] + Tryptophanyl-Prolyl-Leucine [cytosol] | several | - | SLC15A1 or SLC15A2 | - Closed in the default model.
Transport of TrpProVal, Extracellular | H+ [extracellular] + Tryptophanyl-Prolyl-Valine [extracellular] => H+ [cytosol] + Tryptophanyl-Prolyl-Valine [cytosol] | several | - | SLC15A1 or SLC15A2 | - Closed in the default model.
Transport of TrpSertyr, Extracellular | H+ [extracellular] + Tryptophanyl-Seryl-Tyrosine [extracellular] => H+ [cytosol] + Tryptophanyl-Seryl-Tyrosine [cytosol] | several | - | SLC15A1 or SLC15A2 | - Closed in the default model.
Transport of TrpThrGlu, Extracellular | H+ [extracellular] + Tryptophanyl-Threonyl-Glutamate [extracellular] => H+ [cytosol] + Tryptophanyl-Threonyl-Glutamate [cytosol] | several | - | SLC15A1 or SLC15A2 | - Closed in the default model.
Transport of TrpThrIle, Extracellular | H+ [extracellular] + Tryptophanyl-Threonyl-Isoleucine [extracellular] => H+ [cytosol] + Tryptophanyl-Threonyl-Isoleucine [cytosol] | several | - | SLC15A1 or SLC15A2 | - Closed in the default model.
Transport of TrpThrtyr, Extracellular | H+ [extracellular] + Tryptophanyl-Threonyl-Tyrosine [extracellular] => H+ [cytosol] + Tryptophanyl-Threonyl-Tyrosine [cytosol] | several | - | SLC15A1 or SLC15A2 | - Closed in the default model.
Transport of TrptyrGln, Extracellular | H+ [extracellular] + Tryptophanyl-Tyrosyl-Glutamine [extracellular] => H+ [cytosol] + Tryptophanyl-Tyrosyl-Glutamine [cytosol] | several | - | SLC15A1 or SLC15A2 | - Closed in the default model.
Transport of Trptyrtyr, Extracellular | H+ [extracellular] + Tryptophanyl-Tyrosyl-Tyrosine [extracellular] => H+ [cytosol] + Tryptophanyl-Tyrosyl-Tyrosine [cytosol] | several | - | SLC15A1 or SLC15A2 | - Closed in the default model.
Transport of TrpValAsp, Extracellular | H+ [extracellular] + Tryptophanyl-Valyl-Aspartate [extracellular] => H+ [cytosol] + Tryptophanyl-Valyl-Aspartate [cytosol] | several | - | SLC15A1 or SLC15A2 | - Closed in the default model.
Transport of TyrAla, Extracellular | H+ [extracellular] + Tyrosyl-Alanine [extracellular] => H+ [cytosol] + Tyrosyl-Alanine [cytosol] | several | - | SLC15A1 or SLC15A2 | - Closed in the default model.
Transport of TyrAlaPhe, Extracellular | H+ [extracellular] + Tyrosyl-Alaninyl-Phenylalanine [extracellular] => H+ [cytosol] + Tyrosyl-Alaninyl-Phenylalanine [cytosol] | several | - | SLC15A1 or SLC15A2 | - Closed in the default model.
Transport of TyrArgGlu, Extracellular | H+ [extracellular] + Tyrosyl-Arginyl-Glutamate [extracellular] => H+ [cytosol] + Tyrosyl-Arginyl-Glutamate [cytosol] | several | - | SLC15A1 or SLC15A2 | - Closed in the default model.
Transport of TyrArgSer, Extracellular | H+ [extracellular] + Tyrosyl-Arginyl-Serine [extracellular] => H+ [cytosol] + Tyrosyl-Arginyl-Serine [cytosol] | several | - | SLC15A1 or SLC15A2 | - Closed in the default model.
Transport of TyrAspArg, Extracellular | H+ [extracellular] + Tyrosyl-Aspartyl-Arginine [extracellular] => H+ [cytosol] + Tyrosyl-Aspartyl-Arginine [cytosol] | several | - | SLC15A1 or SLC15A2 | - Closed in the default model.
Transport of TyrCysGly, Extracellular | H+ [extracellular] + Tyrosyl-Cysteinyl-Glycine [extracellular] => H+ [cytosol] + Tyrosyl-Cysteinyl-Glycine [cytosol] | several | - | SLC15A1 or SLC15A2 | - Closed in the default model.
Transport of TyrCysThr, Extracellular | H+ [extracellular] + Tyrosyl-Cysteinyl-Threonine [extracellular] => H+ [cytosol] + Tyrosyl-Cysteinyl-Threonine [cytosol] | several | - | SLC15A1 or SLC15A2 | - Closed in the default model.
Transport of TyrGlu, Extracellular | H+ [extracellular] + Tyrosyl-Glutamate [extracellular] => H+ [cytosol] + Tyrosyl-Glutamate [cytosol] | several | - | SLC15A1 or SLC15A2 | - Closed in the default model.
Transport of TyrLeuArg, Extracellular | H+ [extracellular] + Tyrosyl-Leucyl-Arginine [extracellular] => H+ [cytosol] + Tyrosyl-Leucyl-Arginine [cytosol] | several | - | SLC15A1 or SLC15A2 | - Closed in the default model.
Transport of TyrPhetyr, Extracellular | H+ [extracellular] + Tyrosyl-Phenylalanyl-Tyrosine [extracellular] => H+ [cytosol] + Tyrosyl-Phenylalanyl-Tyrosine [cytosol] | several | - | SLC15A1 or SLC15A2 | - Closed in the default model.
Transport of TyrThr, Extracellular | H+ [extracellular] + Tyrosyl-Threonine [extracellular] => H+ [cytosol] + Tyrosyl-Threonine [cytosol] | several | - | SLC15A1 or SLC15A2 | - Closed in the default model.
Transport of TyrTrpPhe, Extracellular | H+ [extracellular] + Tyrosyl-Tryptophanyl-Phenylalanine [extracellular] => H+ [cytosol] + Tyrosyl-Tryptophanyl-Phenylalanine [cytosol] | several | - | SLC15A1 or SLC15A2 | - Closed in the default model.
Transport of Tyrtyr, Extracellular | H+ [extracellular] + Tyrosyl-Tyrosine [extracellular] => H+ [cytosol] + Tyrosyl-Tyrosine [cytosol] | several | - | SLC15A1 or SLC15A2 | - Closed in the default model.
Transport of TyrValMet, Extracellular | H+ [extracellular] + Tyrosyl-Valyl-Methionine [extracellular] => H+ [cytosol] + Tyrosyl-Valyl-Methionine [cytosol] | several | - | SLC15A1 or SLC15A2 | - Closed in the default model.
Transport of ValArgGly, Extracellular | H+ [extracellular] + Valyl-Arginyl-Glycine [extracellular] => H+ [cytosol] + Valyl-Arginyl-Glycine [cytosol] | several | - | SLC15A1 or SLC15A2 | - Closed in the default model.
Transport of ValHisAsn, Extracellular | H+ [extracellular] + Valyl-Histidyl-Asparagine [extracellular] => H+ [cytosol] + Valyl-Histidyl-Asparagine [cytosol] | several | - | SLC15A1 or SLC15A2 | - Closed in the default model.
Transport of ValLeuPhe, Extracellular | H+ [extracellular] + Valyl-Leucyl-Phenylalanine [extracellular] => H+ [cytosol] + Valyl-Leucyl-Phenylalanine [cytosol] | several | - | SLC15A1 or SLC15A2 | - Closed in the default model.
Transport of ValLystyr, Extracellular | H+ [extracellular] + Valyl-Lysyl-Tyrosine [extracellular] => H+ [cytosol] + Valyl-Lysyl-Tyrosine [cytosol] | several | - | SLC15A1 or SLC15A2 | - Closed in the default model.
Transport of ValPheArg, Extracellular | H+ [extracellular] + Valyl-Phenylalanyl-Arginine [extracellular] => H+ [cytosol] + Valyl-Phenylalanyl-Arginine [cytosol] | several | - | SLC15A1 or SLC15A2 | - Closed in the default model.
Transport of ValProTrp, Extracellular | H+ [extracellular] + Valyl-Prolyl-Tryptophan [extracellular] => H+ [cytosol] + Valyl-Prolyl-Tryptophan [cytosol] | several | - | SLC15A1 or SLC15A2 | - Closed in the default model.
Transport of ValSerArg, Extracellular | H+ [extracellular] + Valyl-Seryl-Arginine [extracellular] => H+ [cytosol] + Valyl-Seryl-Arginine [cytosol] | several | - | SLC15A1 or SLC15A2 | - Closed in the default model.
Transport of ValTrpPhe, Extracellular | H+ [extracellular] + Valyl-Tryptophanyl-Phenylalanine [extracellular] => H+ [cytosol] + Valyl-Tryptophanyl-Phenylalanine [cytosol] | several | - | SLC15A1 or SLC15A2 | - Closed in the default model.
Transport of ValTrpVal, Extracellular | H+ [extracellular] + Valyl-Tryptophanyl-Valine [extracellular] => H+ [cytosol] + Valyl-Tryptophanyl-Valine [cytosol] | several | - | SLC15A1 or SLC15A2 | - Closed in the default model.
Transport of ValVal, Extracellular | H+ [extracellular] + Valyl-Valine [extracellular] => H+ [cytosol] + Valyl-Valine [cytosol] | several | - | SLC15A1 or SLC15A2 | - Closed in the default model.
Transport of TrpGlyAsp, Extracellular | H+ [extracellular] + Tryptophanyl-Glycyl-Aspartate [extracellular] => H+ [cytosol] + Tryptophanyl-Glycyl-Aspartate [cytosol] | several | - | SLC15A1 or SLC15A2 | - Closed in the default model.
Transport of 1-Gamma-Linolenoyl-Cholesterol, Cholesterol-Ester (18:3, Delta 6, 9, 12) | 1-Gamma-Linolenoyl-Cholesterol, Cholesterol-Ester (18:3, Delta 6, 9, 12) [extracellular] => 1-Gamma-Linolenoyl-Cholesterol, Cholesterol-Ester (18:3, Delta 6, 9, 12) [cytosol] | several | - | - | - Closed in the default model.
Intracellular Transport of 1-Gamma-Linolenoyl-Cholesterol, Cholesterol-Ester (18:3, Delta 6, 9, 12) | 1-Gamma-Linolenoyl-Cholesterol, Cholesterol-Ester (18:3, Delta 6, 9, 12) [cytosol] => 1-Gamma-Linolenoyl-Cholesterol, Cholesterol-Ester (18:3, Delta 6, 9, 12) [lysosome] | several | - | - | - Closed in the default model.
Transport of 1-Gamma-Linolenoyl-Cholesterol, Cholesterol-Ester (18:2, Delta 9, 12) | 1-Linoleoyl-Cholesterol, Cholesterol-Ester (18:2, Delta 9, 12) [extracellular] => 1-Linoleoyl-Cholesterol, Cholesterol-Ester (18:2, Delta 9, 12) [cytosol] | several | - | - | - Closed in the default model.
Intracellular Transport of 1-Linoleoyl-Cholesterol, Cholesterol-Ester (18:2, Delta 9, 12) | 1-Linoleoyl-Cholesterol, Cholesterol-Ester (18:2, Delta 9, 12) [cytosol] => 1-Linoleoyl-Cholesterol, Cholesterol-Ester (18:2, Delta 9, 12) [lysosome] | several | - | - | - Closed in the default model.
Transport of 1-Vaccenoyl-Cholesterol, Cholesterol-Ester (18:1, Delta 11) | 1-Vaccenoyl-Cholesterol, Cholesterol-Ester (18:1, Delta 11) [extracellular] => 1-Vaccenoyl-Cholesterol, Cholesterol-Ester (18:1, Delta 11) [cytosol] | several | - | - | - Closed in the default model.
Intracellular Transport of 1-Vaccenoyl-Cholesterol, Cholesterol-Ester (18:1, Delta 11) | 1-Vaccenoyl-Cholesterol, Cholesterol-Ester (18:1, Delta 11) [cytosol] => 1-Vaccenoyl-Cholesterol, Cholesterol-Ester (18:1, Delta 11) [lysosome] | several | - | - | - Closed in the default model.
Transport of 1-Timnodnoyl-Cholesterol, Cholesterol-Ester (20:5, Delta 5, 8, 11, 14, 17) | 1-Timnodnoyl-Cholesterol, Cholesterol-Ester (20:5, Delta 5,8,11,14,17) [extracellular] => 1-Timnodnoyl-Cholesterol, Cholesterol-Ester (20:5, Delta 5,8,11,14,17) [cytosol] | several | - | - | - Closed in the default model.
Intracellular Transport of 1-Timnodnoyl-Cholesterol, Cholesterol-Ester (20:5, Delta 5, 8, 11, 14, 17) | 1-Timnodnoyl-Cholesterol, Cholesterol-Ester (20:5, Delta 5,8,11,14,17) [cytosol] => 1-Timnodnoyl-Cholesterol, Cholesterol-Ester (20:5, Delta 5,8,11,14,17) [lysosome] | several | - | - | - Closed in the default model.
Transport of Cholesteryl Arachidonate, Cholesterol-Ester (20:4, Delta 5, 8, 11, 14) | Cholesteryl Arachidonate, Cholesterol-Ester (20:4, Delta 5,8,11,14) [extracellular] => Cholesteryl Arachidonate, Cholesterol-Ester (20:4, Delta 5,8,11,14) [cytosol] | several | - | - | - Closed in the default model.
Intracellular Transport of Cholesteryl Arachidonate, Cholesterol-Ester (20:4, Delta 5, 8, 11, 14) | Cholesteryl Arachidonate, Cholesterol-Ester (20:4, Delta 5,8,11,14) [cytosol] => Cholesteryl Arachidonate, Cholesterol-Ester (20:4, Delta 5,8,11,14) [lysosome] | several | - | - | - Closed in the default model.
Transport of Cholesteryl Docosahexanoate, Cholesterol-Ester (22:6, Delta 4, 7, 10, 13, 16, 19) | Cholesteryl Docosahexanoate, Cholesterol-Ester (22:6, Delta 4,7,10,13,16,19) [extracellular] => Cholesteryl Docosahexanoate, Cholesterol-Ester (22:6, Delta 4,7,10,13,16,19) [cytosol] | several | - | - | - Closed in the default model.
Intracellular Transport of Cholesteryl Docosahexanoate, Cholesterol-Ester (22:6, Delta 4, 7, 10, 13, 16, 19) | Cholesteryl Docosahexanoate, Cholesterol-Ester (22:6, Delta 4,7,10,13,16,19) [cytosol] => Cholesteryl Docosahexanoate, Cholesterol-Ester (22:6, Delta 4,7,10,13,16,19) [lysosome] | several | - | - | - Closed in the default model.
Transport of 3-Hydroxy Butyryl Carnitine | 3-Hydroxy Butyryl Carnitine [extracellular] <=> 3-Hydroxy Butyryl Carnitine [cytosol] | several | - | - | -
Transport of 3-Hydroxydodecanoylcarnitine | 3-Hydroxydodecanoylcarnitine [extracellular] => 3-Hydroxydodecanoylcarnitine [cytosol] | several | - | - | - Closed in the default model.
Transport of 3-Hydroxydecanoylcarnitine | 3-Hydroxydecanoylcarnitine [extracellular] <=> 3-Hydroxydecanoylcarnitine [cytosol] | several | - | - | -
Transport of 3-Hydroxyhexadecenoylcarnitine | 3-Hydroxyhexadecenoylcarnitine [extracellular] => 3-Hydroxyhexadecenoylcarnitine [cytosol] | several | - | - | - Closed in the default model.
Transport of 3-Hydroxyhexadecanoylcarnitine | 3-Hydroxyhexadecanoylcarnitine [extracellular] <=> 3-Hydroxyhexadecanoylcarnitine [cytosol] | several | - | - | -
Transport of 3-Hydroxy-Isovaleryl Carnitine | 3-Hydroxy-Isovaleryl Carnitine [extracellular] <=> 3-Hydroxy-Isovaleryl Carnitine [cytosol] | several | - | - | -
Transport of 3-Hydroxyoctadecadienoylcarnitine | 3-Hydroxyoctadecadienoylcarnitine [extracellular] <=> 3-Hydroxyoctadecadienoylcarnitine [cytosol] | several | - | - | -
Transport of 3-Hydroxyoctadecanoyl Carnitine | 3-Hydroxyoctadecanoyl Carnitine [extracellular] <=> 3-Hydroxyoctadecanoyl Carnitine [cytosol] | several | - | - | -
Transport of 3-Hydroxy-Octadecenoyl Carnitine | 3-Hydroxy-Octadecenoyl Carnitine [extracellular] => 3-Hydroxy-Octadecenoyl Carnitine [cytosol] | several | - | - | - Closed in the default model.
Transport of 3-Hydroxy-Tetradecanoyl Carnitine | 3-Hydroxy-Tetradecanoyl Carnitine [extracellular] <=> 3-Hydroxy-Tetradecanoyl Carnitine [cytosol] | several | - | - | -
Transport of 3-Hydroxy Tetradecenoyl-7-Carnitine | 3-Hydroxy Tetradecenoyl-7-Carnitine [extracellular] <=> 3-Hydroxy Tetradecenoyl-7-Carnitine [cytosol] | several | - | - | -
Transport of 3-Hydroxy Trans7, 10-Hexadecadienoyl Carnitine | 3-Hydroxy Trans7,10-Hexadecadienoyl Carnitine [extracellular] <=> 3-Hydroxy Trans7,10-Hexadecadienoyl Carnitine [cytosol] | several | - | - | -
Transport of 3-Hydroxy Trans5, 8Tetradecadienoyl Carnitine | 3-Hydroxy Trans5,8Tetradecadienoyl Carnitine [extracellular] <=> 3-Hydroxy Trans5,8Tetradecadienoyl Carnitine [cytosol] | several | - | - | -
Transport of Decenoyl Carnitine | Decenoyl Carnitine [extracellular] => Decenoyl Carnitine [cytosol] | several | - | - | - Closed in the default model.
Transport of Decanoyl Carnitine | Decanoyl Carnitine [extracellular] <=> Decanoyl Carnitine [cytosol] | several | - | - | -
Transport of Sebacoyl Carnitine | Sebacoyl Carnitine [extracellular] <=> Sebacoyl Carnitine [cytosol] | several | - | - | -
Transport of Dodecanedioyl Carnitine | Dodecanedioyl Carnitine [extracellular] <=> Dodecanedioyl Carnitine [cytosol] | several | - | - | -
Transport of Hexadecanedioic Acid Mono-L-Carnitine Ester | Hexadecanedioic Acid Mono-L-Carnitine Ester [extracellular] <=> Hexadecanedioic Acid Mono-L-Carnitine Ester [cytosol] | several | - | - | -
Transport of Malonyl Carnitine | Malonyl Carnitine [extracellular] => Malonyl Carnitine [cytosol] | several | - | - | - Closed in the default model.
Transport of Succinyl Carnitine | Succinyl Carnitine [extracellular] => Succinyl Carnitine [cytosol] | several | - | - | - Closed in the default model.
Transport of Tiglyl Carnitine | Tiglyl Carnitine [extracellular] => Tiglyl Carnitine [cytosol] | several | - | - | - Closed in the default model.
Transport of Glutaryl Carnitine | Glutaryl Carnitine [extracellular] <=> Glutaryl Carnitine [cytosol] | several | - | - | -

Subsystem: Transport reactions